Stanieria-Cyanosphaera (paromita98/RECONSTRUCTION-OF-GENOME-SCALE-METABOLIC-MODEL): ethanolamine utilization
Organism: Stanieria cyanosphaera
19 reactions and 4 genes.

1. acetyl-CoA:phosphate acetyltransferase (rxn00173_c0), EC 2.3.1.8
   Phosphate + Acetyl-CoA <=> CoA + Acetylphosphate  (cytosol)

2. ATP:acetate phosphotransferase (rxn00225_c0), EC 2.7.2.1
   ATP + Acetate <=> ADP + Acetylphosphate  (cytosol)
   Genes: NC_019748_1_1037793_1036588

3. Ethanol:NAD+ oxidoreductase (rxn00543_c0), EC 1.1.1.1
   NAD + Ethanol <=> H+ + NADH + Acetaldehyde  (cytosol)
   Genes: NC_019748_1_3754520_3757081 or NC_019748_1_3991164_3990058

4. Glycerol:NAD+ oxidoreductase (rxn00763_c0), EC 1.1.1.1
   NAD + Glycerol <=> H+ + NADH + D-Glyceraldehyde  (cytosol)
   Genes: NC_019748_1_3754520_3757081 or NC_019748_1_3991164_3990058 or NC_019748_1_95174_94347

5. Retinol:NAD+ oxidoreductase (rxn01530_c0), EC 1.1.1.1
   NAD + Retinol <=> H+ + NADH + Retinal  (cytosol)
   Genes: NC_019748_1_3754520_3757081 or NC_019748_1_3991164_3990058

6. Propane-1,3-diol:NAD+ 1-oxidoreductase (rxn01710_c0), EC 1.1.1.1
   H+ + NADH + Propanal <=> NAD + Optal  (cytosol)
   Genes: NC_019748_1_3754520_3757081 or NC_019748_1_3991164_3990058

7. Phenylethylalcohol:NAD+ oxidoreductase (rxn01902_c0), EC 1.1.1.1
   NAD + 2-phenylethanol <=> H+ + NADH + alpha-Tolualdehyde  (cytosol)
   Genes: NC_019748_1_3754520_3757081 or NC_019748_1_3991164_3990058

8. 4-Hydroxyphenylethanol:NAD+ oxidoreductase (rxn02996_c0), EC 1.1.1.1
   NAD + Tyrosol <=> H+ + NADH + 4-Hydroxyphenylacetaldehyde  (cytosol)
   Genes: NC_019748_1_3754520_3757081 or NC_019748_1_3991164_3990058

9. rxn03282 (rxn03282_c0), EC 1.1.1.1
   NAD + 5beta-Cholestane-3alpha,7alpha,26-triol <=> H+ + NADH + 3alpha,7alpha-Dihydroxy-5beta-cholestan-26-al  (cytosol)
   Genes: NC_019748_1_3754520_3757081 or NC_019748_1_3991164_3990058

10. 3,4-Dihydroxyphenylethyleneglycol:NAD+ oxidoreductase (rxn03333_c0), EC 1.1.1.1
   NAD + 3,4-Dihydroxyphenylethyleneglycol <=> H+ + NADH + 3,4-Dihydroxymandelaldehyde  (cytosol)
   Genes: NC_019748_1_3754520_3757081 or NC_019748_1_3991164_3990058

11. 3-Methylbutanol:NAD(P) oxidoreductase (rxn03955_c0), EC 1.1.1.1
   NAD + Isoamyl alcohol <=> H+ + NADH + 3-Methylbutanal  (cytosol)
   Genes: NC_019748_1_3754520_3757081 or NC_019748_1_3991164_3990058

12. 1-hydroxymethylnaphthalene:NAD+ oxidoreductase (rxn04726_c0), EC 1.1.1.1
   NAD + 1-Naphthalenemethanol <=> H+ + NADH + 1-Naphthaldehyde  (cytosol)
   Genes: NC_019748_1_3754520_3757081 or NC_019748_1_3991164_3990058

13. (2-naphthyl)methanol:NAD+ oxidoreductase (rxn04736_c0), EC 1.1.1.1
   NAD + (2-Naphthyl)methanol <=> H+ + NADH + 2-Naphthaldehyde  (cytosol)
   Genes: NC_019748_1_3754520_3757081 or NC_019748_1_3991164_3990058

14. Trichloroethanol:NAD+ oxidoreductase (rxn04908_c0), EC 1.1.1.1
   H+ + NADH + Chloral hydrate => H2O + NAD + Trichloroethanol  (cytosol)
   Genes: NC_019748_1_3754520_3757081 or NC_019748_1_3991164_3990058

15. alcophosphamide:NAD+ oxidoreductase (rxn11809_c0), EC 1.1.1.1
   H+ + NADH + Aldophosphamide <=> NAD + Alcophosphamide  (cytosol)
   Genes: NC_019748_1_3754520_3757081 or NC_019748_1_3991164_3990058

16. 2-phenyl-1,3-propanediol monocarbamate:NAD+ oxidoreductase (rxn11834_c0), EC 1.1.1.1
   NAD + 2-Phenyl-1,3-propanediol monocarbamate <=> H+ + NADH + 3-Carbamoyl-2-phenylpropionaldehyde  (cytosol)
   Genes: NC_019748_1_3754520_3757081 or NC_019748_1_3991164_3990058

17. 4-hydroxy-5-phenyltetrahydro-1,3-oxazin-2-one:NAD+ oxidoreductase (rxn11838_c0), EC 1.1.1.1
   NAD + 4-Hydroxy-5-phenyltetrahydro-1,3-oxazin-2-one <=> H+ + NADH + 5-Phenyl-1,3-oxazinane-2,4-dione  (cytosol)
   Genes: NC_019748_1_3754520_3757081 or NC_019748_1_3991164_3990058

18. trans-3-Chloro-2-propene-1-ol:NAD+ oxidoreductase (rxn14054_c0), EC 1.1.1.1
   NAD + trans-3-Chloro-2-propene-1-ol <=> H+ + NADH + 3-Chloroallyl aldehyde  (cytosol)
   Genes: NC_019748_1_3754520_3757081 or NC_019748_1_3991164_3990058

19. cis-3-Chloro-2-propene-1-ol:NAD+ oxidoreductase (rxn14089_c0), EC 1.1.1.1
   NAD + cis-3-Chloro-2-propene-1-ol <=> H+ + NADH + cis-3-Chloroallyl aldehyde  (cytosol)
   Genes: NC_019748_1_3754520_3757081 or NC_019748_1_3991164_3990058

Genes: NC_019748_1_1037793_1036588, NC_019748_1_3754520_3757081, NC_019748_1_3991164_3990058, NC_019748_1_95174_94347